Biosynthesis of amino acids - Sulfurovum lithotrophicum
KEGG pathway slh01230
Organism: Sulfurovum lithotrophicum (Prokaryotes > Bacteria > Campylobacterota > Sulfurovum)
The steps and any description are KEGG's general ones. This genome's genes are matched to them by orthology.
Class: Pathway map

This map presents a modular architecture of the biosynthesis pathways of twenty amino acids, which may be viewed as consisting of the core part and its extensions. The core part is the KEGG module for conversion of three-carbon compounds from glyceraldehyde-3P to pyruvate, together with the pathways around serine and glycine. This KEGG module is the most conserved one in the KEGG MODULE database and is found in almost all the completely sequenced genomes. The extensions are the pathways containing the reaction modules RM001, RM033, RM032, and RM002 for biosynthesis of branched-chain amino acids (left) and basic amino acids (bottom), and the pathways for biosynthesis of histidine and aromatic amino acids (top right). It is interesting to note that the so-called essential amino acids that cannot be synthesized in human and other organisms generally appear in these extensions. Furthermore, the bottom extension of basic amino acids appears to be most divergent containing multiple pathways for lysine biosynthesis and multiple gene sets for arginine biosynthesis.

## Valine/isoleucine biosynthesis, pyruvate => valine / 2-oxobutanoate => isoleucine (module M00019, complete in this genome)
Step 1: Pyruvate => (S)-2-Acetolactate. (S)-2-Acetolactate + CO2 <=> 2 Pyruvate (R00226, EC 2.2.1.6). Catalysed by acetolactate synthase I/II/III large subunit: YH65_02955; acetolactate synthase I/III small subunit: YH65_02960.
Step 2: (S)-2-Acetolactate <=> 3-Hydroxy-3-methyl-2-oxobutanoic acid (R05071, EC 1.1.1.86). Catalysed by ketol-acid reductoisomerase: YH65_09015.
Step 3: 3-Hydroxy-3-methyl-2-oxobutanoic acid => (R)-2,3-Dihydroxy-3-methylbutanoate. (R)-2,3-Dihydroxy-3-methylbutanoate + NADP+ <=> 3-Hydroxy-3-methyl-2-oxobutanoic acid + NADPH + H+ (R04440, EC 1.1.1.86). Catalysed by ketol-acid reductoisomerase: YH65_09015.
Alternative to steps 2-3: (S)-2-Acetolactate => (R)-2,3-Dihydroxy-3-methylbutanoate. (R)-2,3-Dihydroxy-3-methylbutanoate + NADP+ <=> (S)-2-Acetolactate + NADPH + H+ (R04439, EC 1.1.1.86). Catalysed by ketol-acid reductoisomerase: YH65_09015.
Step 4: (R)-2,3-Dihydroxy-3-methylbutanoate => 3-Methyl-2-oxobutanoic acid. (R)-2,3-Dihydroxy-3-methylbutanoate <=> 3-Methyl-2-oxobutanoic acid + H2O (R04441, EC 4.2.1.9). Catalysed by dihydroxy-acid dehydratase: YH65_10995.
Step 5: 3-Methyl-2-oxobutanoic acid <=> L-Valine. L-Valine + 2-Oxoglutarate <=> 3-Methyl-2-oxobutanoic acid + L-Glutamate (R01214, EC 2.6.1.42). Catalysed by branched-chain amino acid aminotransferase: YH65_09835.
Step 6: New starting compound: 2-Oxobutanoate => (S)-2-Aceto-2-hydroxybutanoate. Pyruvate + 2-Oxobutanoate <=> (S)-2-Aceto-2-hydroxybutanoate + CO2 (R08648, EC 2.2.1.6). Catalysed by acetolactate synthase I/II/III large subunit: YH65_02955; acetolactate synthase I/III small subunit: YH65_02960.
Step 7: (S)-2-Aceto-2-hydroxybutanoate <=> (R)-3-Hydroxy-3-methyl-2-oxopentanoate (R05069, EC 1.1.1.86). Catalysed by ketol-acid reductoisomerase: YH65_09015.
Step 8: (R)-3-Hydroxy-3-methyl-2-oxopentanoate => (R)-2,3-Dihydroxy-3-methylpentanoate. (R)-2,3-Dihydroxy-3-methylpentanoate + NADP+ <=> (R)-3-Hydroxy-3-methyl-2-oxopentanoate + NADPH + H+ (R05068, EC 1.1.1.86). Catalysed by ketol-acid reductoisomerase: YH65_09015.
Step 9: (R)-2,3-Dihydroxy-3-methylpentanoate => (S)-3-Methyl-2-oxopentanoic acid. (R)-2,3-Dihydroxy-3-methylpentanoate <=> (S)-3-Methyl-2-oxopentanoic acid + H2O (R05070, EC 4.2.1.9). Catalysed by dihydroxy-acid dehydratase: YH65_10995.
Step 10: (S)-3-Methyl-2-oxopentanoic acid <=> L-Isoleucine. L-Isoleucine + 2-Oxoglutarate <=> (S)-3-Methyl-2-oxopentanoic acid + L-Glutamate (R02199, EC 2.6.1.42). Catalysed by branched-chain amino acid aminotransferase: YH65_09835.

## Lysine biosynthesis, succinyl-DAP pathway, aspartate => lysine (module M00016, complete in this genome)
Step 1: L-Aspartate => 4-Phospho-L-aspartate. ATP + L-Aspartate <=> ADP + 4-Phospho-L-aspartate (R00480, EC 2.7.2.4). Catalysed by aspartate kinase: YH65_08940.
Step 2: 4-Phospho-L-aspartate => L-Aspartate 4-semialdehyde. L-Aspartate 4-semialdehyde + Orthophosphate + NADP+ <=> 4-Phospho-L-aspartate + NADPH + H+ (R02291, EC 1.2.1.11). Catalysed by aspartate-semialdehyde dehydrogenase: YH65_03755.
Step 3: L-Aspartate 4-semialdehyde => (2S,4S)-4-Hydroxy-2,3,4,5-tetrahydrodipicolinate. L-Aspartate 4-semialdehyde + Pyruvate <=> (2S,4S)-4-Hydroxy-2,3,4,5-tetrahydrodipicolinate + H2O (R10147, EC 4.3.3.7). Catalysed by 4-hydroxy-tetrahydrodipicolinate synthase: YH65_07610.
Step 4: (2S,4S)-4-Hydroxy-2,3,4,5-tetrahydrodipicolinate => 2,3,4,5-Tetrahydrodipicolinate. 2,3,4,5-Tetrahydrodipicolinate + NAD+ + H2O <=> (2S,4S)-4-Hydroxy-2,3,4,5-tetrahydrodipicolinate + NADH + H+ (R04198, EC 1.17.1.8). Catalysed by 4-hydroxy-tetrahydrodipicolinate reductase: YH65_09855. Alternatively: 2,3,4,5-Tetrahydrodipicolinate + NADP+ + H2O <=> (2S,4S)-4-Hydroxy-2,3,4,5-tetrahydrodipicolinate + NADPH + H+ (R04199, EC 1.17.1.8). Catalysed by 4-hydroxy-tetrahydrodipicolinate reductase: YH65_09855.
Step 5: 2,3,4,5-Tetrahydrodipicolinate => N-Succinyl-2-L-amino-6-oxoheptanedioate. Succinyl-CoA + 2,3,4,5-Tetrahydrodipicolinate + H2O <=> CoA + N-Succinyl-2-L-amino-6-oxoheptanedioate (R04365, EC 2.3.1.117). Catalysed by 2,3,4,5-tetrahydropyridine-2,6-dicarboxylate N-succinyltransferase: YH65_07290.
Step 6: N-Succinyl-2-L-amino-6-oxoheptanedioate => N-Succinyl-LL-2,6-diaminoheptanedioate. N-Succinyl-LL-2,6-diaminoheptanedioate + 2-Oxoglutarate <=> N-Succinyl-2-L-amino-6-oxoheptanedioate + L-Glutamate (R04475, EC 2.6.1.17). Catalysed by acetylornithine/N-succinyldiaminopimelate aminotransferase: YH65_08110.
Step 7: N-Succinyl-LL-2,6-diaminoheptanedioate => LL-2,6-Diaminoheptanedioate. N-Succinyl-LL-2,6-diaminoheptanedioate + H2O <=> Succinate + LL-2,6-Diaminoheptanedioate (R02734, EC 3.5.1.18). Catalysed by succinyl-diaminopimelate desuccinylase: YH65_08770.
Step 8: LL-2,6-Diaminoheptanedioate <=> meso-2,6-Diaminoheptanedioate (R02735, EC 5.1.1.7). Catalysed by diaminopimelate epimerase: YH65_10965.
Step 9: meso-2,6-Diaminoheptanedioate => L-Lysine. meso-2,6-Diaminoheptanedioate <=> L-Lysine + CO2 (R00451, EC 4.1.1.20). Catalysed by diaminopimelate decarboxylase: YH65_01880, YH65_02605.

## Histidine biosynthesis, PRPP => histidine (module M00026, complete in this genome)
Step 1: 5-Phospho-alpha-D-ribose 1-diphosphate => 1-(5-Phospho-D-ribosyl)-ATP. 1-(5-Phospho-D-ribosyl)-ATP + Diphosphate <=> ATP + 5-Phospho-alpha-D-ribose 1-diphosphate (R01071, EC 2.4.2.17). Catalysed by ATP phosphoribosyltransferase: YH65_09095.
Step 2: 1-(5-Phospho-D-ribosyl)-ATP => Phosphoribosyl-AMP. 1-(5-Phospho-D-ribosyl)-ATP + H2O <=> Phosphoribosyl-AMP + Diphosphate (R04035, EC 3.6.1.31). Catalysed by phosphoribosyl-AMP cyclohydrolase / phosphoribosyl-ATP pyrophosphohydrolase: YH65_09845.
Step 3: Phosphoribosyl-AMP => 5-(5-Phospho-D-ribosylaminoformimino)-1-(5-phosphoribosyl)-imidazole-4-carboxamide. Phosphoribosyl-AMP + H2O <=> 5-(5-Phospho-D-ribosylaminoformimino)-1-(5-phosphoribosyl)-imidazole-4-carboxamide (R04037, EC 3.5.4.19). Catalysed by phosphoribosyl-AMP cyclohydrolase / phosphoribosyl-ATP pyrophosphohydrolase: YH65_09845.
Step 4: 5-(5-Phospho-D-ribosylaminoformimino)-1-(5-phosphoribosyl)-imidazole-4-carboxamide <=> N-(5'-Phospho-D-1'-ribulosylformimino)-5-amino-1-(5''-phospho-D-ribosyl)-4-imidazolecarboxamide (R04640, EC 5.3.1.16). Catalysed by phosphoribosylformimino-5-aminoimidazole carboxamide ribotide isomerase: YH65_02220.
Step 5: N-(5'-Phospho-D-1'-ribulosylformimino)-5-amino-1-(5''-phospho-D-ribosyl)-4-imidazolecarboxamide => D-erythro-1-(Imidazol-4-yl)glycerol 3-phosphate. N-(5'-Phospho-D-1'-ribulosylformimino)-5-amino-1-(5''-phospho-D-ribosyl)-4-imidazolecarboxamide + L-Glutamine <=> D-erythro-1-(Imidazol-4-yl)glycerol 3-phosphate + 1-(5'-Phosphoribosyl)-5-amino-4-imidazolecarboxamide + L-Glutamate (R04558, EC 4.3.2.10). Catalysed by imidazole glycerol-phosphate synthase subunit HisF: YH65_10860; imidazole glycerol-phosphate synthase subunit HisH: YH65_02225.
Step 6: D-erythro-1-(Imidazol-4-yl)glycerol 3-phosphate => 3-(Imidazol-4-yl)-2-oxopropyl phosphate. D-erythro-1-(Imidazol-4-yl)glycerol 3-phosphate <=> 3-(Imidazol-4-yl)-2-oxopropyl phosphate + H2O (R03457, EC 4.2.1.19). Catalysed by imidazoleglycerol-phosphate dehydratase: hisB (YH65_04680).
Step 7: 3-(Imidazol-4-yl)-2-oxopropyl phosphate => L-Histidinol phosphate. L-Histidinol phosphate + 2-Oxoglutarate <=> 3-(Imidazol-4-yl)-2-oxopropyl phosphate + L-Glutamate (R03243, EC 2.6.1.9). Catalysed by histidinol-phosphate aminotransferase: YH65_01890.
Step 8: L-Histidinol phosphate => L-Histidinol. L-Histidinol phosphate + H2O <=> L-Histidinol + Orthophosphate (R03013, EC 3.1.3.15). Catalysed by histidinol-phosphatase (PHP family): YH65_09395.
Step 9: L-Histidinol => L-Histidinal. L-Histidinol + NAD+ <=> L-Histidinal + NADH + H+ (R03012, EC 1.1.1.23). Catalysed by histidinol dehydrogenase: YH65_03050.
Step 10: L-Histidinal => L-Histidine. L-Histidinal + H2O + NAD+ <=> L-Histidine + NADH + H+ (R01163, EC 1.1.1.23). Catalysed by histidinol dehydrogenase: YH65_03050.

## Shikimate pathway, phosphoenolpyruvate + erythrose-4P => chorismate (module M00022, complete in this genome)
Step 1: Phosphoenolpyruvate + D-Erythrose 4-phosphate => 2-Dehydro-3-deoxy-D-arabino-heptonate 7-phosphate. Phosphoenolpyruvate + D-Erythrose 4-phosphate + H2O <=> 2-Dehydro-3-deoxy-D-arabino-heptonate 7-phosphate + Orthophosphate (R01826, EC 2.5.1.54). Catalysed by 3-deoxy-7-phosphoheptulonate synthase: YH65_08890.
Step 2: 2-Dehydro-3-deoxy-D-arabino-heptonate 7-phosphate => 3-Dehydroquinate. 2-Dehydro-3-deoxy-D-arabino-heptonate 7-phosphate <=> 3-Dehydroquinate + Orthophosphate (R03083, EC 4.2.3.4). Catalysed by 3-dehydroquinate synthase: YH65_05445.
Step 3: 3-Dehydroquinate => 3-Dehydroshikimate. 3-Dehydroquinate <=> 3-Dehydroshikimate + H2O (R03084, EC 4.2.1.10). Catalysed by 3-dehydroquinate dehydratase II: YH65_03980.
Step 4: 3-Dehydroshikimate => Shikimate. Shikimate + NADP+ <=> 3-Dehydroshikimate + NADPH + H+ (R02413, EC 1.1.1.25). Catalysed by shikimate dehydrogenase: YH65_08875.
Step 5: Shikimate => Shikimate 3-phosphate. ATP + Shikimate <=> ADP + Shikimate 3-phosphate (R02412, EC 2.7.1.71). Catalysed by shikimate kinase: YH65_01375.
Step 6: Shikimate 3-phosphate => 5-O-(1-Carboxyvinyl)-3-phosphoshikimate. Phosphoenolpyruvate + Shikimate 3-phosphate <=> Orthophosphate + 5-O-(1-Carboxyvinyl)-3-phosphoshikimate (R03460, EC 2.5.1.19). Catalysed by 3-phosphoshikimate 1-carboxyvinyltransferase: YH65_08385.
Step 7: 5-O-(1-Carboxyvinyl)-3-phosphoshikimate => Chorismate. 5-O-(1-Carboxyvinyl)-3-phosphoshikimate <=> Chorismate + Orthophosphate (R01714, EC 4.2.3.5). Catalysed by chorismate synthase: YH65_00315.

## Tryptophan biosynthesis, chorismate => tryptophan (module M00023, complete in this genome)
Step 1: Chorismate => Anthranilate. Chorismate + Ammonia <=> Anthranilate + Pyruvate + H2O (R00985, EC 4.1.3.27). Catalysed by anthranilate synthase component I: YH65_08870; anthranilate synthase component II: YH65_08450. Alternatively: Chorismate + L-Glutamine <=> Anthranilate + Pyruvate + L-Glutamate (R00986, EC 4.1.3.27). Catalysed by anthranilate synthase component I: YH65_08870; anthranilate synthase component II: YH65_08450.
Step 2: Anthranilate => N-(5-Phospho-D-ribosyl)anthranilate. N-(5-Phospho-D-ribosyl)anthranilate + Diphosphate <=> Anthranilate + 5-Phospho-alpha-D-ribose 1-diphosphate (R01073, EC 2.4.2.18). Catalysed by anthranilate phosphoribosyltransferase: YH65_07275.
Step 3: N-(5-Phospho-D-ribosyl)anthranilate <=> 1-(2-Carboxyphenylamino)-1-deoxy-D-ribulose 5-phosphate (R03509, EC 5.3.1.24). Catalysed by phosphoribosylanthranilate isomerase: YH65_00870.
Step 4: 1-(2-Carboxyphenylamino)-1-deoxy-D-ribulose 5-phosphate => Indoleglycerol phosphate. 1-(2-Carboxyphenylamino)-1-deoxy-D-ribulose 5-phosphate <=> Indoleglycerol phosphate + CO2 + H2O (R03508, EC 4.1.1.48). Catalysed by indole-3-glycerol phosphate synthase: YH65_03485.
Step 5: Indoleglycerol phosphate => L-Tryptophan. L-Serine + Indoleglycerol phosphate <=> L-Tryptophan + D-Glyceraldehyde 3-phosphate + H2O (R02722, EC 4.2.1.20). Catalysed by tryptophan synthase alpha chain: YH65_01710; tryptophan synthase beta chain: YH65_02990, YH65_05015.

## Glycolysis, core module involving three-carbon compounds (module M00002, complete in this genome)
Step 1: Glycerone phosphate <=> D-Glyceraldehyde 3-phosphate. D-Glyceraldehyde 3-phosphate <=> Glycerone phosphate (R01015, EC 5.3.1.1). Catalysed by triosephosphate isomerase (TIM): YH65_00600.
Step 2: D-Glyceraldehyde 3-phosphate <=> 3-Phospho-D-glyceroyl phosphate. D-Glyceraldehyde 3-phosphate + Orthophosphate + NAD+ <=> 3-Phospho-D-glyceroyl phosphate + NADH + H+ (R01061, EC 1.2.1.12). Catalysed by glyceraldehyde 3-phosphate dehydrogenase (phosphorylating): YH65_00590, YH65_05875, YH65_09760.
Step 3: 3-Phospho-D-glyceroyl phosphate <=> 3-Phospho-D-glycerate. ATP + 3-Phospho-D-glycerate <=> ADP + 3-Phospho-D-glyceroyl phosphate (R01512, EC 2.7.2.3). Catalysed by phosphoglycerate kinase: pgk (YH65_00595).
Step 4: 3-Phospho-D-glycerate <=> 2-Phospho-D-glycerate. 2-Phospho-D-glycerate <=> 3-Phospho-D-glycerate (R01518, EC 5.4.2.11, 5.4.2.12). Catalysed by 2,3-bisphosphoglycerate-dependent phosphoglycerate mutase: gpmA (YH65_05940); 2,3-bisphosphoglycerate-independent phosphoglycerate mutase: YH65_00665.
Step 5: 2-Phospho-D-glycerate <=> Phosphoenolpyruvate. 2-Phospho-D-glycerate <=> Phosphoenolpyruvate + H2O (R00658, EC 4.2.1.11). Catalysed by enolase 1/2/3: eno (YH65_00945), YH65_05880.
Step 6: Phosphoenolpyruvate => Pyruvate. ATP + Pyruvate <=> ADP + Phosphoenolpyruvate (R00200, EC 2.7.1.40). Catalysed by pyruvate kinase: YH65_09045.

## Threonine biosynthesis, aspartate => homoserine => threonine (module M00018, complete in this genome)
Step 1: L-Aspartate => 4-Phospho-L-aspartate. Reaction R00480 (YH65_08940), as in step 1 of module M00016.
Step 2: 4-Phospho-L-aspartate => L-Aspartate 4-semialdehyde. Reaction R02291 (YH65_03755), as in step 2 of module M00016.
Step 3: L-Aspartate 4-semialdehyde => L-Homoserine. L-Homoserine + NAD+ <=> L-Aspartate 4-semialdehyde + NADH + H+ (R01773, EC 1.1.1.3). Catalysed by homoserine dehydrogenase: YH65_09920. Alternatively: L-Homoserine + NADP+ <=> L-Aspartate 4-semialdehyde + NADPH + H+ (R01775, EC 1.1.1.3). Catalysed by homoserine dehydrogenase: YH65_09920.
Step 4: L-Homoserine => O-Phospho-L-homoserine. ATP + L-Homoserine <=> ADP + O-Phospho-L-homoserine (R01771, EC 2.7.1.39). Catalysed by homoserine kinase: YH65_02130; homoserine kinase type II: YH65_07345.
Step 5: O-Phospho-L-homoserine => L-Threonine. O-Phospho-L-homoserine + H2O <=> L-Threonine + Orthophosphate (R01466, EC 4.2.3.1). Catalysed by threonine synthase: YH65_03705.

## Ornithine biosynthesis, glutamate => ornithine (module M00028, complete in this genome)
Step 1: L-Glutamate => N-Acetyl-L-glutamate. Acetyl-CoA + L-Glutamate <=> CoA + N-Acetyl-L-glutamate (R00259, EC 2.3.1.1). Catalysed by amino-acid N-acetyltransferase: YH65_04705; glutamate N-acetyltransferase / amino-acid N-acetyltransferase: YH65_00850.
Step 2: N-Acetyl-L-glutamate => N-Acetyl-L-glutamate 5-phosphate. ATP + N-Acetyl-L-glutamate <=> ADP + N-Acetyl-L-glutamate 5-phosphate (R02649, EC 2.7.2.8). Catalysed by acetylglutamate kinase: YH65_03685.
Step 3: N-Acetyl-L-glutamate 5-phosphate => N-Acetyl-L-glutamate 5-semialdehyde. N-Acetyl-L-glutamate 5-semialdehyde + Orthophosphate + NADP+ <=> N-Acetyl-L-glutamate 5-phosphate + NADPH + H+ (R03443, EC 1.2.1.38). Catalysed by N-acetyl-gamma-glutamyl-phosphate reductase: YH65_06530.
Step 4: N-Acetyl-L-glutamate 5-semialdehyde => N-Acetylornithine. N-Acetylornithine + 2-Oxoglutarate <=> N-Acetyl-L-glutamate 5-semialdehyde + L-Glutamate (R02283, EC 2.6.1.11). Catalysed by acetylornithine/N-succinyldiaminopimelate aminotransferase: YH65_08110.
Step 5: N-Acetylornithine => L-Ornithine. N-Acetylornithine + L-Glutamate <=> L-Ornithine + N-Acetyl-L-glutamate (R02282, EC 2.3.1.35). Catalysed by glutamate N-acetyltransferase / amino-acid N-acetyltransferase: YH65_00850.

## Pentose phosphate pathway, non-oxidative phase, fructose-6P => ribose-5P (module M00007, complete in this genome)
Step 1: D-Fructose 6-phosphate + D-Glyceraldehyde 3-phosphate <=> D-Erythrose 4-phosphate + D-Xylulose 5-phosphate (R01067, EC 2.2.1.1). Catalysed by transketolase: YH65_01395.
Step 2: D-Erythrose 4-phosphate + D-Fructose 6-phosphate <=> Sedoheptulose 7-phosphate + D-Glyceraldehyde 3-phosphate. Sedoheptulose 7-phosphate + D-Glyceraldehyde 3-phosphate <=> D-Erythrose 4-phosphate + D-Fructose 6-phosphate (R08575, EC 2.2.1.2). Catalysed by transaldolase: YH65_01855.
Step 3: Sedoheptulose 7-phosphate + D-Glyceraldehyde 3-phosphate <=> D-Ribose 5-phosphate + D-Xylulose 5-phosphate (R01641, EC 2.2.1.1). Catalysed by transketolase: YH65_01395.
Step 4: D-Xylulose 5-phosphate <=> D-Ribulose 5-phosphate. D-Ribulose 5-phosphate <=> D-Xylulose 5-phosphate (R01529, EC 5.1.3.1). Catalysed by ribulose-phosphate 3-epimerase: YH65_00865.
Step 5: D-Ribulose 5-phosphate <=> D-Ribose 5-phosphate. D-Ribose 5-phosphate <=> D-Ribulose 5-phosphate (R01056, EC 5.3.1.6). Catalysed by ribose 5-phosphate isomerase B: YH65_05050.

## Formaldehyde assimilation, ribulose monophosphate pathway (module M00345, complete in this genome)
Step 1: D-Ribulose 5-phosphate + Formaldehyde <=> D-arabino-Hex-3-ulose 6-phosphate (R05338, EC 4.1.2.43). Catalysed by 3-hexulose-6-phosphate synthase: YH65_04865.
Step 2: D-arabino-Hex-3-ulose 6-phosphate <=> D-Fructose 6-phosphate (R05339, EC 5.3.1.27). Catalysed by 6-phospho-3-hexuloisomerase: YH65_04860.
Step 3: D-Fructose 6-phosphate <=> D-Fructose 1,6-bisphosphate. ATP + D-Fructose 6-phosphate <=> ADP + D-Fructose 1,6-bisphosphate (R00756, EC 2.7.1.11). Catalysed by 6-phosphofructokinase 1: YH65_05315.
Step 4: D-Fructose 1,6-bisphosphate <=> D-Glyceraldehyde 3-phosphate. D-Fructose 1,6-bisphosphate <=> Glycerone phosphate + D-Glyceraldehyde 3-phosphate (R01068, EC 4.1.2.13). Catalysed by fructose-bisphosphate aldolase, class II: YH65_03040; fructose-bisphosphate aldolase / 6-deoxy-5-ketofructose 1-phosphate synthase: YH65_05870.

## Citrate cycle, first carbon oxidation, oxaloacetate => 2-oxoglutarate (module M00010, complete in this genome)
Step 1: Oxaloacetate + Acetyl-CoA => Citrate. Citrate + CoA <=> Acetyl-CoA + H2O + Oxaloacetate (R00351, EC 2.3.3.1). Catalysed by citrate synthase: YH65_10890.
Step 2: Citrate => Isocitrate. Citrate <=> cis-Aconitate + H2O (R01325, EC 4.2.1.3). Catalysed by aconitate hydratase 2 / 2-methylisocitrate dehydratase: YH65_04080. Then: Isocitrate <=> cis-Aconitate + H2O (R01900, EC 4.2.1.3). Catalysed by aconitate hydratase 2 / 2-methylisocitrate dehydratase: YH65_04080. Alternatively: Citrate <=> Isocitrate (R01324, EC 4.2.1.3). Catalysed by aconitate hydratase 2 / 2-methylisocitrate dehydratase: YH65_04080.
Step 3: Isocitrate => 2-Oxoglutarate. Isocitrate + NADP+ <=> Oxalosuccinate + NADPH + H+ (R01899, EC 1.1.1.42). Catalysed by isocitrate dehydrogenase: YH65_08295. Then: Oxalosuccinate <=> 2-Oxoglutarate + CO2 (R00268, EC 1.1.1.42). Catalysed by isocitrate dehydrogenase: YH65_08295. Alternatively: Isocitrate + NADP+ <=> 2-Oxoglutarate + CO2 + NADPH + H+ (R00267, EC 1.1.1.42). Catalysed by isocitrate dehydrogenase: YH65_08295.

## Proline biosynthesis, glutamate => proline (module M00015, complete in this genome)
Step 1: L-Glutamate => L-Glutamyl 5-phosphate. ATP + L-Glutamate <=> ADP + L-Glutamyl 5-phosphate (R00239, EC 2.7.2.11). Catalysed by glutamate 5-kinase: YH65_03175.
Step 2: L-Glutamyl 5-phosphate => L-Glutamate 5-semialdehyde. L-Glutamate 5-semialdehyde + Orthophosphate + NADP+ <=> L-Glutamyl 5-phosphate + NADPH + H+ (R03313, EC 1.2.1.41). Catalysed by glutamate-5-semialdehyde dehydrogenase: proA (YH65_03280).
Step 3: L-Glutamate 5-semialdehyde => (S)-1-Pyrroline-5-carboxylate. L-Glutamate 5-semialdehyde <=> (S)-1-Pyrroline-5-carboxylate + H2O (R03314). Non-enzymatic.
Step 4: (S)-1-Pyrroline-5-carboxylate => L-Proline. L-Proline + NADP+ <=> (S)-1-Pyrroline-5-carboxylate + NADPH + H+ (R01251, EC 1.5.1.2). Catalysed by pyrroline-5-carboxylate reductase: YH65_03275.

## Arginine biosynthesis, ornithine => arginine (module M00844, complete in this genome)
Step 1: Carbamoyl phosphate + L-Ornithine => L-Citrulline. Carbamoyl phosphate + L-Ornithine <=> Orthophosphate + L-Citrulline (R01398, EC 2.1.3.3). Catalysed by ornithine carbamoyltransferase: YH65_01750.
Step 2: L-Citrulline + L-Aspartate => N-(L-Arginino)succinate. ATP + L-Citrulline + L-Aspartate <=> AMP + Diphosphate + N-(L-Arginino)succinate (R01954, EC 6.3.4.5). Catalysed by argininosuccinate synthase: YH65_03535.
Step 3: N-(L-Arginino)succinate => L-Arginine + Fumarate. N-(L-Arginino)succinate <=> Fumarate + L-Arginine (R01086, EC 4.3.2.1). Catalysed by argininosuccinate lyase: YH65_08410.

## Cysteine biosynthesis, serine => cysteine (module M00021, complete in this genome)
Step 1: L-Serine => O-Acetyl-L-serine. L-Serine + Acetyl-CoA <=> O-Acetyl-L-serine + CoA (R00586, EC 2.3.1.30). Catalysed by serine O-acetyltransferase: YH65_06950.
Step 2: O-Acetyl-L-serine + Hydrogen sulfide => L-Cysteine. O-Acetyl-L-serine + Hydrogen sulfide <=> L-Cysteine + Acetate (R00897, EC 2.5.1.47). Catalysed by cysteine synthase: YH65_09235.

## Methionine biosynthesis, aspartate => homoserine => methionine (module M00017, partly present)
Step 1: L-Aspartate => 4-Phospho-L-aspartate. Reaction R00480 (YH65_08940), as in step 1 of module M00016.
Step 2: 4-Phospho-L-aspartate => L-Aspartate 4-semialdehyde. Reaction R02291 (YH65_03755), as in step 2 of module M00016.
Step 3: L-Aspartate 4-semialdehyde => L-Homoserine. Reaction R01773 (YH65_09920), as in step 3 of module M00018. Alternatively: Reaction R01775 (YH65_09920), as in step 3 of module M00018.
Step 4: L-Homoserine => O-Succinyl-L-homoserine. Succinyl-CoA + L-Homoserine <=> CoA + O-Succinyl-L-homoserine (R01777, EC 2.3.1.46). Catalysed by homoserine O-acetyltransferase/O-succinyltransferase: metX (YH65_03125).
Step 5: O-Succinyl-L-homoserine => L-Cystathionine. Reaction R03260. No gene is listed for this step.
Step 6: From the product of step 3: L-Homoserine => O-Phospho-L-homoserine. Reaction R01771 (YH65_02130, YH65_07345), as in step 4 of module M00018.
Step 7: O-Phospho-L-homoserine => L-Cystathionine. Reaction R13363. No gene is listed for this step.
Step 8: L-Cystathionine => L-Homocysteine. L-Cystathionine + H2O <=> L-Homocysteine + Ammonia + Pyruvate (R01286, EC 4.4.1.13). Catalysed by cysteine-S-conjugate beta-lyase: YH65_09185.
Step 9: L-Homocysteine => L-Methionine. 5-Methyltetrahydrofolate + L-Homocysteine <=> Tetrahydrofolate + L-Methionine (R00946, EC 2.1.1.13). Catalysed by 5-methyltetrahydrofolate--homocysteine methyltransferase: YH65_02980. Alternatively: 5-Methyltetrahydropteroyltri-L-glutamate + L-Homocysteine <=> Tetrahydropteroyltri-L-glutamate + L-Methionine (R04405, EC 2.1.1.14). Catalysed by 5-methyltetrahydropteroyltriglutamate--homocysteine methyltransferase: YH65_08525.

## Tyrosine biosynthesis, chorismate => HPP => tyrosine (module M00025, partly present)
Step 1: Chorismate <=> Prephenate (R01715, EC 5.4.99.5). Catalysed by chorismate mutase / prephenate dehydratase: YH65_01885.
Step 2: Prephenate => 3-(4-Hydroxyphenyl)pyruvate. Prephenate + NAD+ <=> 3-(4-Hydroxyphenyl)pyruvate + CO2 + NADH + H+ (R01728, EC 1.3.1.12). Catalysed by prephenate dehydrogenase: YH65_02050.
Step 3: 3-(4-Hydroxyphenyl)pyruvate => L-Tyrosine. L-Tyrosine + 2-Oxoglutarate <=> 3-(4-Hydroxyphenyl)pyruvate + L-Glutamate (R00734, EC 2.6.1.1, 2.6.1.9). Catalysed by aspartate aminotransferase: YH65_06955; histidinol-phosphate aminotransferase: YH65_01890.

## Isoleucine biosynthesis, pyruvate => 2-oxobutanoate (module M00535, partly present)
Step 1: Pyruvate => (R)-2-Methylmalate. Reaction R07399. No gene is listed for this step.
Step 2: (R)-2-Methylmalate => 2-Methylmaleate. (R)-2-Methylmalate <=> 2-Methylmaleate + H2O (R03896, EC 4.2.1.35). Catalysed by 3-isopropylmalate/(R)-2-methylmalate dehydratase large subunit: YH65_01290; 3-isopropylmalate/(R)-2-methylmalate dehydratase small subunit: YH65_03435.
Step 3: 2-Methylmaleate => D-erythro-3-Methylmalate. 2-Methylmaleate + H2O <=> D-erythro-3-Methylmalate (R03898, EC 4.2.1.35). Catalysed by 3-isopropylmalate/(R)-2-methylmalate dehydratase large subunit: YH65_01290; 3-isopropylmalate/(R)-2-methylmalate dehydratase small subunit: YH65_03435.
Step 4: D-erythro-3-Methylmalate => 2-Oxobutanoate. 2-Oxobutanoate + CO2 + NADH + H+ <=> D-erythro-3-Methylmalate + NAD+ (R00994, EC 1.1.1.85). Catalysed by 3-isopropylmalate dehydrogenase: YH65_03440.

## Serine biosynthesis, glycerate-3P => serine (module M00020, partly present)
Step 1: 3-Phospho-D-glycerate <=> 3-Phosphonooxypyruvate. 3-Phospho-D-glycerate + NAD+ <=> 3-Phosphonooxypyruvate + NADH + H+ (R01513, EC 1.1.1.95). Catalysed by D-3-phosphoglycerate dehydrogenase / 2-oxoglutarate reductase: YH65_08375.
Step 2: 3-Phosphonooxypyruvate <=> O-Phospho-L-serine. Reaction R04173. No gene is listed for this step.
Step 3: O-Phospho-L-serine => L-Serine. O-Phospho-L-serine + H2O <=> L-Serine + Orthophosphate (R00582, EC 3.1.3.3). Catalysed by phosphoserine phosphatase: YH65_06510.

## Further reactions
L-Threonine => 2-Oxobutanoate. L-Threonine <=> 2-Oxobutanoate + Ammonia (R00996, EC 4.3.1.19). Catalysed by threonine dehydratase: YH65_02935.
L-Methionine => S-Adenosyl-L-methionine. Orthophosphate + Diphosphate + S-Adenosyl-L-methionine <=> ATP + L-Methionine + H2O (R00177, EC 2.5.1.6). Catalysed by S-adenosylmethionine synthetase: YH65_01905, YH65_04920.
S-Ribosyl-L-homocysteine => L-Homocysteine. S-Ribosyl-L-homocysteine <=> (S)-4,5-Dihydroxypentane-2,3-dione + L-Homocysteine (R01291, EC 4.4.1.21). Catalysed by S-ribosylhomocysteine lyase: YH65_10050.
Prephenate => Phenylpyruvate. Prephenate <=> Phenylpyruvate + H2O + CO2 (R01373, EC 4.2.1.51). Catalysed by chorismate mutase / prephenate dehydratase: YH65_01885.
Phenylpyruvate => L-Phenylalanine. L-Phenylalanine + 2-Oxoglutarate <=> Phenylpyruvate + L-Glutamate (R00694, EC 2.6.1.1, 2.6.1.9). Catalysed by aspartate aminotransferase: YH65_06955; histidinol-phosphate aminotransferase: YH65_01890.
L-Arogenate => L-Phenylalanine. L-Arogenate <=> L-Phenylalanine + H2O + CO2 (R00691, EC 4.2.1.51). Catalysed by chorismate mutase / prephenate dehydratase: YH65_01885.
D-Ribose 5-phosphate => 5-Phospho-alpha-D-ribose 1-diphosphate. ATP + D-Ribose 5-phosphate <=> AMP + 5-Phospho-alpha-D-ribose 1-diphosphate (R01049, EC 2.7.6.1). Catalysed by ribose-phosphate pyrophosphokinase: YH65_04015.
Pyruvate => Oxaloacetate. ATP + Pyruvate + HCO3- <=> ADP + Orthophosphate + Oxaloacetate (R00344, EC 6.4.1.1). Catalysed by pyruvate carboxylase subunit B: YH65_06485.
3-Methyl-2-oxobutanoic acid => alpha-Isopropylmalate. alpha-Isopropylmalate + CoA <=> Acetyl-CoA + 3-Methyl-2-oxobutanoic acid + H2O (R01213, EC 2.3.3.13). Catalysed by 2-isopropylmalate synthase: YH65_02200.
alpha-Isopropylmalate => (2R,3S)-3-Isopropylmalate. (2R,3S)-3-Isopropylmalate <=> alpha-Isopropylmalate (R10170, EC 4.2.1.33). Catalysed by 3-isopropylmalate/(R)-2-methylmalate dehydratase large subunit: YH65_01290; 3-isopropylmalate/(R)-2-methylmalate dehydratase small subunit: YH65_03435.
(2R,3S)-3-Isopropylmalate => 4-Methyl-2-oxopentanoate. (2R,3S)-3-Isopropylmalate + NAD+ <=> 4-Methyl-2-oxopentanoate + CO2 + NADH + H+ (R10052, EC 1.1.1.85). Catalysed by 3-isopropylmalate dehydrogenase: YH65_03440.
L-Aspartate <=> Oxaloacetate. L-Aspartate + 2-Oxoglutarate <=> Oxaloacetate + L-Glutamate (R00355, EC 2.6.1.1). Catalysed by aspartate aminotransferase: YH65_06955.
L-Glutamate => L-Glutamine. ATP + L-Glutamate + Ammonia <=> ADP + Orthophosphate + L-Glutamine (R00253, EC 6.3.1.2). Catalysed by glutamine synthetase: YH65_09400.
L-Glutamine => L-Glutamate. 2 L-Glutamate + NADP+ <=> L-Glutamine + 2-Oxoglutarate + NADPH + H+ (R00114, EC 1.4.1.13). Catalysed by glutamate synthase (NADPH) large chain: YH65_07420.
Glycine <=> L-Serine. 5,10-Methylenetetrahydrofolate + Glycine + H2O <=> Tetrahydrofolate + L-Serine (R00945, EC 2.1.2.1). Catalysed by glycine hydroxymethyltransferase: glyA (YH65_08825).
L-Serine => Pyruvate. L-Serine <=> Pyruvate + Ammonia (R00220, EC 4.3.1.19). Catalysed by threonine dehydratase: YH65_02935.
(S)-1-Pyrroline-5-carboxylate => L-Proline. L-Proline + NAD+ <=> (S)-1-Pyrroline-5-carboxylate + NADH + H+ (R01248, EC 1.5.1.2). Catalysed by pyrroline-5-carboxylate reductase: YH65_03275.
O-Phospho-L-serine => L-Cysteine. O-Phospho-L-serine + Hydrogen sulfide <=> L-Cysteine + Orthophosphate (R07274, EC 2.5.1.47). Catalysed by cysteine synthase: YH65_09235.
L-Histidinol => L-Histidine. L-Histidinol + 2 NAD+ + H2O <=> L-Histidine + 2 NADH + 2 H+ (R01158, EC 1.1.1.23). Catalysed by histidinol dehydrogenase: YH65_03050.
L-Leucine <=> 4-Methyl-2-oxopentanoate. L-Leucine + 2-Oxoglutarate <=> 4-Methyl-2-oxopentanoate + L-Glutamate (R01090, EC 2.6.1.42). Catalysed by branched-chain amino acid aminotransferase: YH65_09835.

## Modules complete in this genome
Valine/isoleucine biosynthesis, pyruvate => valine / 2-oxobutanoate => isoleucine (M00019)
Cysteine biosynthesis, serine => cysteine (M00021)
Shikimate pathway, phosphoenolpyruvate + erythrose-4P => chorismate (M00022)
Tryptophan biosynthesis, chorismate => tryptophan (M00023)
Histidine biosynthesis, PRPP => histidine (M00026)
Ornithine biosynthesis, glutamate => ornithine (M00028)
Formaldehyde assimilation, ribulose monophosphate pathway (M00345)
Citrate cycle, first carbon oxidation, oxaloacetate => 2-oxoglutarate (M00010)
Glycolysis, core module involving three-carbon compounds (M00002)
PRPP biosynthesis, ribose-5P => PRPP (M00005)
Pentose phosphate pathway, non-oxidative phase, fructose-6P => ribose-5P (M00007)
Proline biosynthesis, glutamate => proline (M00015)
Lysine biosynthesis, succinyl-DAP pathway, aspartate => lysine (M00016)
Threonine biosynthesis, aspartate => homoserine => threonine (M00018)
Isoleucine biosynthesis, threonine => 2-oxobutanoate => isoleucine (M00570)
Leucine biosynthesis, 2-oxoisovalerate => 2-oxoisocaproate (M00432)
Arginine biosynthesis, ornithine => arginine (M00844)
